# Purine metabolism - Escherichia coli O25b:K100:H4-ST131 EC958 (UPEC)
KEGG pathway ecos00230
Organism: Escherichia coli O25b:K100:H4-ST131 EC958 (UPEC) (Prokaryotes > Bacteria > Enterobacteria > Escherichia)
The steps and any description are KEGG's general ones. This genome's genes are matched to them by orthology.
Class: Metabolism > Nucleotide metabolism

De novo purine biosynthesis, PRPP + glutamine => IMP (module M00048, complete in this genome):
1) 5-Phospho-alpha-D-ribose 1-diphosphate + L-Glutamine => 5-Phosphoribosylamine. 5-Phosphoribosylamine + Diphosphate + L-Glutamate <=> L-Glutamine + 5-Phospho-alpha-D-ribose 1-diphosphate + H2O (R01072, EC 2.4.2.14). Catalysed by amidophosphoribosyltransferase: purF (EC958_2647).
2) 5-Phosphoribosylamine => 5'-Phosphoribosylglycinamide. ATP + 5-Phosphoribosylamine + Glycine <=> ADP + Orthophosphate + 5'-Phosphoribosylglycinamide (R04144, EC 6.3.4.13). Catalysed by phosphoribosylamine---glycine ligase: purD (EC958_5116).
3) 5'-Phosphoribosylglycinamide => 5'-Phosphoribosyl-N-formylglycinamide. 10-Formyltetrahydrofolate + 5'-Phosphoribosylglycinamide <=> Tetrahydrofolate + 5'-Phosphoribosyl-N-formylglycinamide (R04325, EC 2.1.2.2). Catalysed by phosphoribosylglycinamide formyltransferase 1: purN (EC958_2806). Alternatively: Formate + ATP + 5'-Phosphoribosylglycinamide <=> ADP + Orthophosphate + 5'-Phosphoribosyl-N-formylglycinamide (R06974, EC 6.3.1.21). Catalysed by phosphoribosylglycinamide formyltransferase 2: purT (EC958_2069).
4) 5'-Phosphoribosyl-N-formylglycinamide => 2-(Formamido)-N1-(5'-phosphoribosyl)acetamidine. ATP + 5'-Phosphoribosyl-N-formylglycinamide + L-Glutamine + H2O <=> ADP + Orthophosphate + 2-(Formamido)-N1-(5'-phosphoribosyl)acetamidine + L-Glutamate (R04463, EC 6.3.5.3). Catalysed by phosphoribosylformylglycinamidine synthase: purL (EC958_2863).
5) 2-(Formamido)-N1-(5'-phosphoribosyl)acetamidine => Aminoimidazole ribotide. ATP + 2-(Formamido)-N1-(5'-phosphoribosyl)acetamidine <=> ADP + Orthophosphate + Aminoimidazole ribotide (R04208, EC 6.3.3.1). Catalysed by phosphoribosylformylglycinamidine cyclo-ligase: purM (EC958_2805).
6) Aminoimidazole ribotide => 5-Carboxyamino-1-(5-phospho-D-ribosyl)imidazole. ATP + Aminoimidazole ribotide + HCO3- <=> ADP + Orthophosphate + 5-Carboxyamino-1-(5-phospho-D-ribosyl)imidazole (R07404, EC 6.3.4.18). Catalysed by 5-(carboxyamino)imidazole ribonucleotide synthase: purK (EC958_0660).
7) 5-Carboxyamino-1-(5-phospho-D-ribosyl)imidazole <=> 1-(5-Phospho-D-ribosyl)-5-amino-4-imidazolecarboxylate (R07405, EC 5.4.99.18). Catalysed by 5-(carboxyamino)imidazole ribonucleotide mutase: purE (EC958_0661).
8) 1-(5-Phospho-D-ribosyl)-5-amino-4-imidazolecarboxylate <=> 1-(5'-Phosphoribosyl)-5-amino-4-(N-succinocarboxamide)-imidazole. ATP + 1-(5-Phospho-D-ribosyl)-5-amino-4-imidazolecarboxylate + L-Aspartate <=> ADP + Orthophosphate + 1-(5'-Phosphoribosyl)-5-amino-4-(N-succinocarboxamide)-imidazole (R04591, EC 6.3.2.6). Catalysed by phosphoribosylaminoimidazole-succinocarboxamide synthase: purC (EC958_2793).
9) 1-(5'-Phosphoribosyl)-5-amino-4-(N-succinocarboxamide)-imidazole <=> 1-(5'-Phosphoribosyl)-5-amino-4-imidazolecarboxamide. 1-(5'-Phosphoribosyl)-5-amino-4-(N-succinocarboxamide)-imidazole <=> Fumarate + 1-(5'-Phosphoribosyl)-5-amino-4-imidazolecarboxamide (R04559, EC 4.3.2.2). Catalysed by adenylosuccinate lyase: purB (EC958_1328).
10) 1-(5'-Phosphoribosyl)-5-amino-4-imidazolecarboxamide => 1-(5'-Phosphoribosyl)-5-formamido-4-imidazolecarboxamide. 10-Formyltetrahydrofolate + 1-(5'-Phosphoribosyl)-5-amino-4-imidazolecarboxamide <=> Tetrahydrofolate + 1-(5'-Phosphoribosyl)-5-formamido-4-imidazolecarboxamide (R04560, EC 2.1.2.3). Catalysed by phosphoribosylaminoimidazolecarboxamide formyltransferase / IMP cyclohydrolase: purH (EC958_5117).
11) 1-(5'-Phosphoribosyl)-5-formamido-4-imidazolecarboxamide <=> IMP. IMP + H2O <=> 1-(5'-Phosphoribosyl)-5-formamido-4-imidazolecarboxamide (R01127, EC 3.5.4.10). Catalysed by phosphoribosylaminoimidazolecarboxamide formyltransferase / IMP cyclohydrolase: purH.

Adenine ribonucleotide degradation, AMP => Urate (module M00958, complete in this genome):
1) AMP => IMP. Reaction R00181. No gene is listed for this step.
2) IMP => Inosine. IMP + H2O <=> Inosine + Orthophosphate (R01126, EC 3.1.3.5, 3.1.3.-). Catalysed by 5'-nucleotidase: nagD (EC958_0783); 5'/3'-nucleotidase: surE (EC958_3015); 5'-nucleotidase / UDP-sugar diphosphatase: ushA (EC958_0619); GMP/IMP 5'-nucleotidase: yrfG (EC958_3790).
3) From the substrate of step 1: AMP => Adenosine. AMP + H2O <=> Adenosine + Orthophosphate (R00183, EC 3.1.3.5). Catalysed by 5'-nucleotidase: nagD; 5'/3'-nucleotidase: surE; 5'-nucleotidase / UDP-sugar diphosphatase: ushA.
4) Adenosine => Inosine. Adenosine + H2O <=> Inosine + Ammonia (R01560, EC 3.5.4.4). Catalysed by adenosine deaminase: EC958_1844; purine-nucleoside/S-methyl-5'-thioadenosine phosphorylase / adenosine deaminase: yfiH (EC958_2897).
5) Inosine <=> Hypoxanthine. Inosine + Orthophosphate <=> Hypoxanthine + alpha-D-Ribose 1-phosphate (R01863, EC 2.4.2.1). Catalysed by purine-nucleoside phosphorylase: xapA (EC958_5019); purine-nucleoside phosphorylase: deoD (EC958_0114); purine-nucleoside/S-methyl-5'-thioadenosine phosphorylase / adenosine deaminase: yfiH; purine/pyrimidine-nucleoside phosphorylase: yaiE (EC958_0528).
6) Hypoxanthine => Xanthine. Hypoxanthine + NAD+ + H2O <=> Xanthine + NADH + H+ (R01768, EC 1.17.1.4). Catalysed by xanthine dehydrogenase molybdenum-binding subunit: EC958_3147; xanthine dehydrogenase FAD-binding subunit: ygeT (EC958_3148); xanthine dehydrogenase iron-sulfur-binding subunit: EC958_3149.
7) Xanthine => Urate. Xanthine + NAD+ + H2O <=> Urate + NADH + H+ (R02103, EC 1.17.1.4). Catalysed by xanthine dehydrogenase molybdenum-binding subunit: EC958_3147; xanthine dehydrogenase FAD-binding subunit: ygeT; xanthine dehydrogenase iron-sulfur-binding subunit: EC958_3149.

Guanine ribonucleotide biosynthesis, IMP => GDP,GTP (module M00050, complete in this genome):
1) IMP => Xanthosine 5'-phosphate. IMP + NAD+ + H2O <=> Xanthosine 5'-phosphate + NADH + H+ (R01130, EC 1.1.1.205). Catalysed by IMP dehydrogenase: guaB (EC958_2815).
2) Xanthosine 5'-phosphate => GMP. ATP + Xanthosine 5'-phosphate + Ammonia <=> AMP + Diphosphate + GMP (R01230, EC 6.3.5.2). Catalysed by GMP synthase (glutamine-hydrolysing): guaA (EC958_2814). Alternatively: ATP + Xanthosine 5'-phosphate + L-Glutamine + H2O <=> AMP + Diphosphate + GMP + L-Glutamate (R01231, EC 6.3.5.2). Catalysed by GMP synthase (glutamine-hydrolysing): guaA.
3) GMP <=> GDP. ATP + GMP <=> ADP + GDP (R00332, EC 2.7.4.8). Catalysed by guanylate kinase: EC958_4055.
4) GDP <=> GTP. ATP + GDP <=> ADP + GTP (R00330, EC 2.7.4.6). Catalysed by nucleoside-diphosphate kinase: EC958_2828.

Adenine ribonucleotide biosynthesis, IMP => ADP,ATP (module M00049, complete in this genome):
1) IMP => N6-(1,2-Dicarboxyethyl)-AMP. GTP + IMP + L-Aspartate <=> GDP + Orthophosphate + N6-(1,2-Dicarboxyethyl)-AMP (R01135, EC 6.3.4.4). Catalysed by adenylosuccinate synthase: purA (EC958_4664).
2) N6-(1,2-Dicarboxyethyl)-AMP => AMP. N6-(1,2-Dicarboxyethyl)-AMP <=> Fumarate + AMP (R01083, EC 4.3.2.2). Catalysed by adenylosuccinate lyase: purB.
3) AMP <=> ADP. ATP + AMP <=> 2 ADP (R00127, EC 2.7.4.3). Catalysed by adenylate kinase: EC958_0613.
4) ADP <=> ATP. ATP + NDP <=> ADP + Nucleoside triphosphate (R00331, EC 2.7.4.6). Catalysed by nucleoside-diphosphate kinase: EC958_2828.

Deoxyribonucleotide biosynthesis, ADP/GDP/CDP/UDP => dATP/dGTP/dCTP/dUTP (module M00053, complete in this genome):
1) ADP => dADP. dADP + Thioredoxin disulfide + H2O <=> Thioredoxin + ADP (R02017, EC 1.17.4.1). Catalysed by ribonucleoside-diphosphate reductase alpha chain: nrdA (EC958_2571), nrdE (EC958_2940); ribonucleoside-diphosphate reductase beta chain: nrdB (EC958_2572), nrdF (EC958_2941).
2) dADP <=> dATP. ATP + dADP <=> ADP + dATP (R01137, EC 2.7.4.6). Catalysed by nucleoside-diphosphate kinase: EC958_2828.
3) New starting compound: GDP => dGDP. dGDP + Thioredoxin disulfide + H2O <=> GDP + Thioredoxin (R02019, EC 1.17.4.1). Catalysed by ribonucleoside-diphosphate reductase alpha chain: nrdA, nrdE; ribonucleoside-diphosphate reductase beta chain: nrdB, nrdF.
4) dGDP <=> dGTP. ATP + dGDP <=> ADP + dGTP (R01857, EC 2.7.4.6). Catalysed by nucleoside-diphosphate kinase: EC958_2828.
5) New starting compound: CDP => dCDP. dCDP + Thioredoxin disulfide + H2O <=> Thioredoxin + CDP (R02024, EC 1.17.4.1). Catalysed by ribonucleoside-diphosphate reductase alpha chain: nrdA, nrdE; ribonucleoside-diphosphate reductase beta chain: nrdB, nrdF.
6) dCDP => dCTP. ATP + dCDP <=> ADP + dCTP (R02326, EC 2.7.4.6). Catalysed by nucleoside-diphosphate kinase: EC958_2828.
7) New starting compound: UDP => dUDP. dUDP + Thioredoxin disulfide + H2O <=> Thioredoxin + UDP (R02018, EC 1.17.4.1). Catalysed by ribonucleoside-diphosphate reductase alpha chain: nrdA, nrdE; ribonucleoside-diphosphate reductase beta chain: nrdB, nrdF.
8) dUDP => dUTP. ATP + dUDP <=> ADP + dUTP (R02331, EC 2.7.4.6). Catalysed by nucleoside-diphosphate kinase: EC958_2828.

Guanine ribonucleotide degradation, GMP => Urate (module M00959, complete in this genome):
1) GMP => Guanosine. GMP + H2O <=> Guanosine + Orthophosphate (R01227, EC 3.1.3.5, 3.1.3.-). Catalysed by 5'-nucleotidase: nagD; 5'/3'-nucleotidase: surE; 5'-nucleotidase / UDP-sugar diphosphatase: ushA; GMP/IMP 5'-nucleotidase: yrfG.
2) Guanosine <=> Guanine. Guanosine + Orthophosphate <=> Guanine + alpha-D-Ribose 1-phosphate (R02147, EC 2.4.2.1). Catalysed by purine-nucleoside phosphorylase: xapA; purine-nucleoside phosphorylase: deoD; purine-nucleoside/S-methyl-5'-thioadenosine phosphorylase / adenosine deaminase: yfiH; purine/pyrimidine-nucleoside phosphorylase: yaiE.
3) Guanine => Xanthine. Guanine + H2O <=> Xanthine + Ammonia (R01676, EC 3.5.4.3). Catalysed by guanine deaminase: ygfP (EC958_3164).
4) Xanthine => Urate. Reaction R02103 (EC958_3147, ygeT, EC958_3149), as in step 7 of module M00958.

Further reactions:
5-Hydroxyisourate => 5-Hydroxy-2-oxo-4-ureido-2,5-dihydro-1H-imidazole-5-carboxylate. 5-Hydroxyisourate + H2O <=> 5-Hydroxy-2-oxo-4-ureido-2,5-dihydro-1H-imidazole-5-carboxylate (R06601, EC 3.5.2.17). Catalysed by 5-hydroxyisourate hydrolase: EC958_2234.
(S)-Allantoin <=> Allantoate. (S)-Allantoin + H2O <=> Allantoate (R02425, EC 3.5.2.5). Catalysed by allantoinase: ybbX (EC958_0650).
D-Ribose 5-phosphate => 5-Phospho-alpha-D-ribose 1-diphosphate. ATP + D-Ribose 5-phosphate <=> AMP + 5-Phospho-alpha-D-ribose 1-diphosphate (R01049, EC 2.7.6.1). Catalysed by ribose-phosphate pyrophosphokinase: prsA (EC958_1475).
1-(5'-Phosphoribosyl)-5-amino-4-imidazolecarboxamide <=> 5-Amino-4-imidazolecarboxyamide. 1-(5'-Phosphoribosyl)-5-amino-4-imidazolecarboxamide + Diphosphate <=> 5-Amino-4-imidazolecarboxyamide + 5-Phospho-alpha-D-ribose 1-diphosphate (R04378, EC 2.4.2.7). Catalysed by adenine phosphoribosyltransferase: EC958_0608.
AMP => Adenine. AMP + H2O <=> Adenine + D-Ribose 5-phosphate (R00182, EC 3.2.2.4). Catalysed by AMP nucleosidase: EC958_2301; pyrimidine/purine-5'-nucleotide nucleosidase: ygdH (EC958_3064).
Adenine => Hypoxanthine. Adenine + H2O <=> Hypoxanthine + Ammonia (R01244, EC 3.5.4.2). Catalysed by adenine deaminase: yicP (EC958_4141).
Hypoxanthine => IMP. IMP + Diphosphate <=> Hypoxanthine + 5-Phospho-alpha-D-ribose 1-diphosphate (R01132, EC 2.4.2.8). Catalysed by hypoxanthine phosphoribosyltransferase: EC958_0267.
Adenine <=> Deoxyadenosine. Deoxyadenosine + Orthophosphate <=> Adenine + 2-Deoxy-D-ribose 1-phosphate (R02557, EC 2.4.2.1). Catalysed by purine-nucleoside phosphorylase: xapA; purine-nucleoside phosphorylase: deoD.
dAMP <=> dADP. ATP + dAMP <=> ADP + dADP (R01547, EC 2.7.4.3). Catalysed by adenylate kinase: EC958_0613.
dAMP <=> Deoxyadenosine. dAMP + H2O <=> Deoxyadenosine + Orthophosphate (R02088, EC 3.1.3.5, 3.1.3.89). Catalysed by 5'-nucleotidase: nagD; 5'/3'-nucleotidase: surE; 5'-deoxynucleotidase: yfbR (EC958_2626); 5'-nucleotidase / UDP-sugar diphosphatase: ushA.
Deoxyadenosine => Deoxyinosine. Deoxyadenosine + H2O <=> Deoxyinosine + Ammonia (R02556, EC 3.5.4.4). Catalysed by adenosine deaminase: EC958_1844.
Deoxyinosine <=> Hypoxanthine. Deoxyinosine + Orthophosphate <=> Hypoxanthine + 2-Deoxy-D-ribose 1-phosphate (R02748, EC 2.4.2.1). Catalysed by purine-nucleoside phosphorylase: xapA; purine-nucleoside phosphorylase: deoD.
AMP <=> Adenine. AMP + Diphosphate <=> Adenine + 5-Phospho-alpha-D-ribose 1-diphosphate (R00190, EC 2.4.2.7). Catalysed by adenine phosphoribosyltransferase: EC958_0608.
Inosine <=> IMP. ATP + Inosine <=> ADP + IMP (R01131, EC 2.7.1.73). Catalysed by inosine kinase: EC958_0616.
Adenosine <=> Adenine. Adenosine + Orthophosphate <=> Adenine + alpha-D-Ribose 1-phosphate (R01561, EC 2.4.2.1). Catalysed by purine-nucleoside phosphorylase: xapA; purine-nucleoside phosphorylase: deoD; purine-nucleoside/S-methyl-5'-thioadenosine phosphorylase / adenosine deaminase: yfiH; purine/pyrimidine-nucleoside phosphorylase: yaiE.
Xanthine => Xanthosine 5'-phosphate. Xanthosine 5'-phosphate + Diphosphate <=> Xanthine + 5-Phospho-alpha-D-ribose 1-diphosphate (R02142, EC 2.4.2.22, 2.4.2.8). Catalysed by hypoxanthine phosphoribosyltransferase: EC958_0267; xanthine phosphoribosyltransferase: gpt (EC958_0416).
Xanthosine 5'-phosphate => Xanthosine. Xanthosine 5'-phosphate + H2O <=> Xanthosine + Orthophosphate (R02719, EC 3.1.3.5). Catalysed by 5'-nucleotidase: nagD; 5'/3'-nucleotidase: surE; 5'-nucleotidase / UDP-sugar diphosphatase: ushA.
Xanthosine <=> Xanthine. Xanthosine + Orthophosphate <=> Xanthine + alpha-D-Ribose 1-phosphate (R02297, EC 2.4.2.1). Catalysed by purine-nucleoside phosphorylase: xapA; purine-nucleoside phosphorylase: deoD; purine/pyrimidine-nucleoside phosphorylase: yaiE.
Allantoate => (S)-Ureidoglycine. Allantoate + H2O <=> (S)-Ureidoglycine + Ammonia + CO2 (R02423, EC 3.5.3.9). Catalysed by allantoate deiminase: ylbB (EC958_0654).
(S)-Ureidoglycine => (S)-Ureidoglycolate. (S)-Ureidoglycine + H2O <=> (S)-Ureidoglycolate + Ammonia (R05554, EC 3.5.3.26). Catalysed by (S)-ureidoglycine aminohydrolase: ylbA (EC958_0653).
(S)-Ureidoglycolate <=> Urea + Glyoxylate. (S)-Ureidoglycolate <=> Glyoxylate + Urea (R00776, EC 4.3.2.3). Catalysed by ureidoglycolate lyase: ybbT (EC958_0644).
(S)-Ureidoglycolate => Oxalureate. (S)-Ureidoglycolate + NAD+ <=> Oxalureate + NADH + H+ (R02935, EC 1.1.1.350). Catalysed by ureidoglycolate dehydrogenase (NAD+): allD (EC958_0655).
Oxalureate => Oxamate + Carbamoyl phosphate. Carbamoyl phosphate + Oxamate <=> Orthophosphate + Oxalureate (R02937, EC 2.1.3.5). Catalysed by oxamate carbamoyltransferase subunit AllF: fdrA (EC958_0656), EC958_4303.
Carbamoyl phosphate => HCO3- + Ammonia. ATP + Ammonia + HCO3- <=> ADP + Carbamoyl phosphate + H2O (R00150, EC 2.7.2.2). Catalysed by carbamate kinase: yahI (EC958_0474), arcC (EC958_0659), yqeA (EC958_3155), EC958_4301.
(S)-Ureidoglycolate => Oxalureate. (S)-Ureidoglycolate + NADP+ <=> Oxalureate + NADPH + H+ (R02936, EC 1.1.1.154). Catalysed by ureidoglycolate dehydrogenase (NAD+): allD.
P1,P4-Bis(5'-adenosyl)tetraphosphate => ADP. P1,P4-Bis(5'-adenosyl)tetraphosphate + H2O <=> 2 ADP (R00125, EC 3.6.1.41). Catalysed by bis(5'-nucleosyl)-tetraphosphatase (symmetrical): apaH (EC958_0185).
ATP => AMP. ATP + H2O <=> AMP + Diphosphate (R00087, EC 3.6.1.9). Catalysed by nucleoside triphosphate diphosphatase: mazG (EC958_3050).
ATP => 3',5'-Cyclic AMP. ATP <=> 3',5'-Cyclic AMP + Diphosphate (R00089, EC 4.6.1.1). Catalysed by adenylate cyclase, class 1: cyaA (EC958_4267).
3',5'-Cyclic AMP => AMP. 3',5'-Cyclic AMP + H2O <=> AMP (R00191, EC 3.1.4.53). Catalysed by 3',5'-cyclic-AMP phosphodiesterase: EC958_3435.
ATP => dATP. ATP + Formate <=> dATP + CO2 + H2O (R11634, EC 1.1.98.6). Catalysed by ribonucleoside-triphosphate reductase (formate): nrdD (EC958_4731).
GMP => IMP. IMP + Ammonia + NADP+ <=> GMP + NADPH + H+ (R01134, EC 1.7.1.7). Catalysed by GMP reductase: guaC (EC958_0244).
GMP <=> Guanosine. ATP + Guanosine <=> ADP + GMP (R01228, EC 2.7.1.73). Catalysed by inosine kinase: EC958_0616.
Guanine => GMP. GMP + Diphosphate <=> Guanine + 5-Phospho-alpha-D-ribose 1-diphosphate (R01229, EC 2.4.2.22, 2.4.2.8). Catalysed by hypoxanthine phosphoribosyltransferase: EC958_0267; xanthine phosphoribosyltransferase: gpt.
dGTP => dGMP. dGTP + H2O <=> dGMP + Diphosphate (R01855, EC 3.6.1.-). Catalysed by XTP/dITP diphosphohydrolase: yggV (EC958_3240).
dGMP <=> Deoxyguanosine. dGMP + H2O <=> Deoxyguanosine + Orthophosphate (R01968, EC 3.1.3.5, 3.1.3.89). Catalysed by 5'-nucleotidase: nagD; 5'/3'-nucleotidase: surE; 5'-deoxynucleotidase: yfbR; 5'-nucleotidase / UDP-sugar diphosphatase: ushA.
dGMP <=> dGDP. ATP + dGMP <=> ADP + dGDP (R02090, EC 2.7.4.8). Catalysed by guanylate kinase: EC958_4055.
N6-Succino-2-amino-2'-deoxyadenylate => dZMP. N6-Succino-2-amino-2'-deoxyadenylate <=> dZMP + Fumarate (R12851, EC 4.3.2.2). Catalysed by adenylosuccinate lyase: purB.
dZMP => dZDP. dZMP + ATP <=> dZDP + ADP (R12852, EC 2.7.4.8). Catalysed by guanylate kinase: EC958_4055.
dZDP => dZTP. dZDP + ATP <=> dZTP + ADP (R12853, EC 2.7.4.6). Catalysed by nucleoside-diphosphate kinase: EC958_2828.
Deoxyguanosine <=> Guanine. Deoxyguanosine + Orthophosphate <=> Guanine + 2-Deoxy-D-ribose 1-phosphate (R01969, EC 2.4.2.1). Catalysed by purine-nucleoside phosphorylase: xapA; purine-nucleoside phosphorylase: deoD.
dGTP => Deoxyguanosine. dGTP + H2O <=> Deoxyguanosine + Triphosphate (R01856, EC 3.1.5.1). Catalysed by dGTPase: EC958_0308.
GTP => GMP. GTP + H2O <=> GMP + Diphosphate (R00426, EC 3.6.1.9). Catalysed by nucleoside triphosphate diphosphatase: mazG.
GTP => Guanosine 3'-diphosphate 5'-triphosphate. ATP + GTP <=> AMP + Guanosine 3'-diphosphate 5'-triphosphate (R00429, EC 2.7.6.5). Catalysed by GTP pyrophosphokinase: relA (EC958_3051); GTP diphosphokinase / guanosine-3',5'-bis(diphosphate) 3'-diphosphatase: spoT (EC958_4057).
Guanosine 3'-diphosphate 5'-triphosphate <=> Guanosine 3',5'-bis(diphosphate). Guanosine 3'-diphosphate 5'-triphosphate + H2O <=> Guanosine 3',5'-bis(diphosphate) + Orthophosphate (R03409, EC 3.6.1.11, 3.6.1.40). Catalysed by exopolyphosphatase / guanosine-5'-triphosphate,3'-diphosphate pyrophosphatase: EC958_2808, gppA (EC958_4241).
Guanosine 3',5'-bis(diphosphate) <=> GDP. Guanosine 3',5'-bis(diphosphate) + H2O <=> GDP + Diphosphate (R00336, EC 3.1.7.2). Catalysed by GTP diphosphokinase / guanosine-3',5'-bis(diphosphate) 3'-diphosphatase: spoT.
GTP => 3',5'-Cyclic GMP. GTP <=> 3',5'-Cyclic GMP + Diphosphate (R00434, EC 4.6.1.1). Catalysed by adenylate cyclase, class 1: cyaA.
GTP => dGTP. GTP + Formate <=> dGTP + CO2 + H2O (R11633, EC 1.1.98.6). Catalysed by ribonucleoside-triphosphate reductase (formate): nrdD.
ITP => IDP. ITP + H2O <=> IDP + Orthophosphate (R00719, EC 3.6.1.73). Catalysed by inosine/xanthosine triphosphatase: yjjX (EC958_0125).
IDP <=> ITP. ATP + IDP <=> ADP + ITP (R00722, EC 2.7.4.6). Catalysed by nucleoside-diphosphate kinase: EC958_2828.
ITP => IMP. ITP + H2O <=> IMP + Diphosphate (R00720, EC 3.6.1.66). Catalysed by XTP/dITP diphosphohydrolase: yggV; nucleoside triphosphate diphosphatase: mazG.
ADP-ribose => D-Ribose 5-phosphate. ADP-ribose + H2O <=> AMP + D-Ribose 5-phosphate (R01054, EC 3.6.1.13, 3.6.1.-). Catalysed by ADP-ribose diphosphatase: yqiE (EC958_3437); ADP compounds hydrolase: nudE (EC958_3788).
alpha-D-Ribose 1-phosphate <=> D-Ribose 5-phosphate (R01057, EC 5.4.2.2, 5.4.2.7). Catalysed by phosphoglucomutase: EC958_0806; phosphopentomutase: deoB (EC958_0113), yhfW (EC958_3771).
XTP => Xanthosine 5'-phosphate. XTP + H2O <=> Xanthosine 5'-phosphate + Diphosphate (R02720, EC 3.6.1.66). Catalysed by XTP/dITP diphosphohydrolase: yggV.
dIDP <=> dITP. ATP + dIDP <=> ADP + dITP (R03530, EC 2.7.4.6). Catalysed by nucleoside-diphosphate kinase: EC958_2828.
dITP => 2'-Deoxyinosine 5'-phosphate. dITP + H2O <=> 2'-Deoxyinosine 5'-phosphate + Diphosphate (R03531, EC 3.6.1.66). Catalysed by XTP/dITP diphosphohydrolase: yggV.
2',3'-Cyclic AMP => 3'-AMP. 2',3'-Cyclic AMP + H2O <=> 3'-AMP (R03537, EC 3.1.4.16). Catalysed by 2',3'-cyclic-nucleotide 2'-phosphodiesterase / 3'-nucleotidase: cpdB (EC958_4708).
3'-AMP => Adenosine. 3'-AMP + H2O <=> Adenosine + Orthophosphate (R01562, EC 3.1.3.6). Catalysed by 2',3'-cyclic-nucleotide 2'-phosphodiesterase / 3'-nucleotidase: cpdB; 5'/3'-nucleotidase: surE.
2',3'-Cyclic GMP => Guanosine 3'-phosphate. 2',3'-Cyclic GMP + H2O <=> Guanosine 3'-phosphate (R05135, EC 3.1.4.16). Catalysed by 2',3'-cyclic-nucleotide 2'-phosphodiesterase / 3'-nucleotidase: cpdB.
Guanosine 3'-phosphate => Guanosine. Guanosine 3'-phosphate + H2O <=> Guanosine + Orthophosphate (R02148, EC 3.1.3.6). Catalysed by 2',3'-cyclic-nucleotide 2'-phosphodiesterase / 3'-nucleotidase: cpdB; 5'/3'-nucleotidase: surE.
Sulfate => Adenylyl sulfate. ATP + Sulfate <=> Diphosphate + Adenylyl sulfate (R00529, EC 2.7.7.4). Catalysed by sulfate adenylyltransferase subunit 1: cysN (EC958_3022); sulfate adenylyltransferase subunit 2: cysD (EC958_3023).
Adenylyl sulfate => 3'-Phosphoadenylyl sulfate. ATP + Adenylyl sulfate <=> ADP + 3'-Phosphoadenylyl sulfate (R00509, EC 2.7.1.25). Catalysed by adenylylsulfate kinase: cysC (EC958_3021).

Modules complete in this genome:
De novo purine biosynthesis, PRPP + glutamine => IMP (M00048)
Adenine ribonucleotide biosynthesis, IMP => ADP,ATP (M00049)
Guanine ribonucleotide biosynthesis, IMP => GDP,GTP (M00050)
Deoxyribonucleotide biosynthesis, ADP/GDP/CDP/UDP => dATP/dGTP/dCTP/dUTP (M00053)
PRPP biosynthesis, ribose-5P => PRPP (M00005)
Guanine ribonucleotide degradation, GMP => Urate (M00959)
Adenine ribonucleotide degradation, AMP => Urate (M00958)
